Pyruvate metabolism in Bacillus thuringiensis HD-789
Subsystem of Path2Models BMID000000142206, a genome-scale metabolic model of Bacillus thuringiensis HD-789. It holds 36 reactions and 63 genes.
The model assigns no subsystems; reactions are grouped by the KEGG pathway of their KEGG reaction, so a group may be only a fragment of its pathway. Arrows are two-way because the pipeline did not curate directions.

1. Acetyl-CoA:acetyl-CoA C-acetyltransferase, EC 2.3.1.16, 2.3.1.9
   CoA + acetoacetyl-CoA(4-) <-> 2 acetyl-CoA(4-)  (intracellular)
   Genes: BTF1_16175 or BTF1_18425 or BTF1_25125

2. acetyl-CoA:enzyme N6-(dihydrolipoyl)lysine S-acetyltransferase, EC 2.3.1.12
   dihydrolipoylprotein + acetyl-CoA(4-) <-> CoA + [Dihydrolipoyllysine-residue acetyltransferase] S-acetyldihydrolipoyllysine  (intracellular)
   Genes: BTF1_11385 or BTF1_18155 or BTF1_11380 or BTF1_11390 or BTF1_11395 or BTF1_18150 or BTF1_18160 or BTF1_18165 or BTF1_19140

3. R03270, EC 1.2.4.1
   H(+) + [Dihydrolipoyllysine-residue acetyltransferase] S-acetyldihydrolipoyllysine + Thiamine diphosphate <-> 2-Hydroxyethyl-ThPP + Enzyme N6-(lipoyl)lysine  (intracellular)
   Genes: BTF1_11390 or BTF1_11395 or BTF1_18160 or BTF1_18165 or BTF1_11380 or BTF1_11385 or BTF1_18150 or BTF1_18155 or BTF1_19140

4. pyruvate:thiamin diphosphate acetaldehydetransferase (decarboxylating), EC 1.2.4.1, 2.2.1.6, 4.1.1.1
   H(+) + H(+) + pyruvate + Thiamine diphosphate <-> CO(2) + 2-Hydroxyethyl-ThPP  (intracellular)
   Genes: BTF1_11390 or BTF1_11395 or BTF1_18160 or BTF1_18165 or BTF1_01965 or BTF1_04690 or BTF1_04695 or BTF1_06640 or BTF1_06645 or BTF1_11380 or BTF1_11385 or BTF1_18150 or BTF1_18155 or BTF1_19140

5. ATP:oxaloacetate carboxy-lyase (transphosphorylating;phosphoenolpyruvate-forming), EC 4.1.1.49
   CO(2) + ADP + phosphoenolpyruvate <-> ATP + oxaloacetate  (intracellular)
   Genes: BTF1_22370

6. (S)-malate:NAD+ oxidoreductase, EC 1.1.1.299, 1.1.1.37, 1.1.1.38
   H(+) + NADH(2-) + oxaloacetate <-> NAD(+) + (S)-malate  (intracellular)
   Genes: BTF1_21505

7. (S)-malate hydro-lyase (fumarate-forming), EC 4.2.1.2
   H2O + fumarate(2-) <-> (S)-malate  (intracellular)
   Genes: BTF1_00140 or BTF1_06300

8. (S)-malate:NAD+ oxidoreductase (decarboxylating), EC 1.1.1.38, 1.1.1.39, 1.1.1.40, 4.1.1.3
   NAD(+) + (S)-malate <-> NADH(2-) + CO(2) + pyruvate  (intracellular)
   Genes: BTF1_00610 or BTF1_06455 or BTF1_21560

9. pyruvate:ferredoxin 2-oxidoreductase (CoA-acetylating), EC 1.2.7.-, 1.2.7.1
   H(+) + CO(2) + reduced ferredoxin + acetyl-CoA(4-) <-> CoA + oxidized ferredoxin + pyruvate  (intracellular)
   Genes: BTF1_00260 or BTF1_11380 or BTF1_11385 or BTF1_11390 or BTF1_11395 or BTF1_18150 or BTF1_18155 or BTF1_18160 or BTF1_18165 or BTF1_19140

10. (S)-Lactate:NAD+ oxidoreductase, EC 1.1.1.27
   H(+) + NADH(2-) + pyruvate <-> (S)-lactate + NAD(+)  (intracellular)
   Genes: BTF1_07000 or BTF1_22990 or BTF1_23525

11. (S)-Lactate:ferricytochrome-c 2-oxidoreductase, EC 1.1.2.3
   2 H(+) + pyruvate + 2 ferrocytochrome c <-> (S)-lactate + 2 ferricytochrome c  (intracellular)
   Genes: BTF1_07000 or BTF1_22990 or BTF1_23525

12. (S)-Lactate:oxaloacetate oxidoreductase, EC 1.1.99.7
   pyruvate + (S)-malate <-> (S)-lactate + oxaloacetate  (intracellular)
   Genes: BTF1_07000 or BTF1_22990 or BTF1_23525

13. Pyruvate:carbon-dioxide ligase (ADP-forming), EC 6.4.1.1
   pyruvate + ATP + bicarbonate <-> H(+) + oxaloacetate + ADP + phosphate  (intracellular)
   Genes: BTF1_18035

14. (S)-Malate:(acceptor) oxidoreductase, EC 1.1.5.4, 1.1.99.16
   H(+) + FAD + (S)-malate <-> H(+) + FADH2 + oxaloacetate  (intracellular)
   Genes: BTF1_12325

15. phosphate:oxaloacetate carboxy-lyase (adding phosphate;phosphoenolpyruvate-forming), EC 4.1.1.31
   H(+) + oxaloacetate + phosphate <-> CO(2) + H2O + phosphoenolpyruvate  (intracellular)
   Genes: BTF1_22370

16. GTP:oxaloacetate carboxy-lyase (adding GTP;phosphoenolpyruvate-forming), EC 4.1.1.32
   H(+) + oxaloacetate + GTP <-> CO(2) + GDP(2-) + phosphoenolpyruvate  (intracellular)
   Genes: BTF1_22370

17. ITP:oxaloacetate carboxy-lyase (adding ITP; phosphoenolpyruvate-forming), EC 4.1.1.32, 4.1.1.49
   H(+) + CO(2) + phosphoenolpyruvate + IDP <-> ITP(3-) + oxaloacetate  (intracellular)
   Genes: BTF1_22370

18. oxaloacetate carboxy-lyase (pyruvate-forming), EC 1.1.1.38, 1.1.1.40, 4.1.1.-, 4.1.1.3
   H(+) + oxaloacetate <-> CO(2) + pyruvate  (intracellular)
   Genes: BTF1_18035

19. ATP:pyruvate 2-O-phosphotransferase, EC 2.7.1.40
   pyruvate + ATP <-> H(+) + ADP + phosphoenolpyruvate  (intracellular)
   Genes: BTF1_14025 or BTF1_21535 or BTF1_05280 or BTF1_12965

20. ATP:pyruvate,water phosphotransferase, EC 2.7.9.2
   H2O + pyruvate + ATP <-> 2 H(+) + AMP + phosphoenolpyruvate + phosphate  (intracellular)
   Genes: BTF1_12965 or BTF1_14025 or BTF1_21535

21. NTP:pyruvate O2-phosphotransferase, EC 2.7.1.40
   pyruvate + ribonucleoside triphosphate <-> ribonucleoside diphosphate + phosphoenolpyruvate  (intracellular)
   Genes: BTF1_14025 or BTF1_21535 or BTF1_12965

22. Acetyl-CoA:formate C-acetyltransferase, EC 1.97.1.4, 2.3.1.54
   CoA + pyruvate <-> acetyl-CoA(4-) + formate  (intracellular)
   Genes: BTF1_00260 or BTF1_11380 or BTF1_11385 or BTF1_11390 or BTF1_11395 or BTF1_18150 or BTF1_18155 or BTF1_18160 or BTF1_18165 or BTF1_19140

23. acetyl-CoA:3-methyl-2-oxobutanoate C-acetyltransferase (thioester-hydrolysing, carboxymethyl-forming), EC 2.3.3.13, 4.1.3.12
   H2O + acetyl-CoA(4-) + 3-methyl-2-oxobutanoate <-> H(+) + CoA + (2S)-2-isopropylmalate(2-)  (intracellular)
   Genes: BTF1_04705

24. acetaldehyde:NAD+ oxidoreductase (CoA-acetylating), EC 1.2.1.10
   H(+) + NADH(2-) + acetyl-CoA(4-) <-> CoA + acetaldehyde + NAD(+)  (intracellular)
   Genes: BTF1_20460

25. enzyme N6-(dihydrolipoyl)lysine:NAD+ oxidoreductase, EC 1.8.1.4
   H(+) + NADH(2-) + Enzyme N6-(lipoyl)lysine <-> dihydrolipoylprotein + NAD(+)  (intracellular)
   Genes: BTF1_11380 or BTF1_18150 or BTF1_19140 or BTF1_04005 or BTF1_04010 or BTF1_16920 or BTF1_16925 or BTF1_19125 or BTF1_19130 or BTF1_19135 or BTF1_11385 or BTF1_11390 or BTF1_11395 or BTF1_18155 or BTF1_18160 or BTF1_18165

26. acetyl-CoA:phosphate acetyltransferase, EC 2.3.1.8
   CoA + acetyl phosphate(2-) <-> acetyl-CoA(4-) + phosphate  (intracellular)
   Genes: BTF1_25420

27. acetyl-CoA:glyoxylate C-acetyltransferase (thioester-hydrolysing, carboxymethyl-forming), EC 2.3.3.9, 4.1.3.2
   H2O + acetyl-CoA(4-) + glyoxylate <-> H(+) + CoA + (S)-malate  (intracellular)
   Genes: BTF1_03340

28. (S)-malate:NADP+ oxidoreductase, EC 1.1.1.299, 1.1.1.82
   H(+) + oxaloacetate + NADPH <-> NADP(+) + (S)-malate  (intracellular)
   Genes: BTF1_21505

29. acetyl adenylate:CoA acetyltransferase, EC 6.2.1.1
   H(+) + AMP + acetyl-CoA(4-) <-> CoA + acetyl AMP  (intracellular)
   Genes: BTF1_09965 or BTF1_21775 or BTF1_21850

30. ATP:acetate adenylyltransferase, EC 6.2.1.1
   H(+) + acetate + ATP <-> diphosphate(3-) + acetyl AMP  (intracellular)
   Genes: BTF1_09965 or BTF1_21775 or BTF1_21850

31. diphosphate:acetate phosphotransferase, EC 2.7.2.12
   acetyl phosphate(2-) + phosphate <-> diphosphate(3-) + acetate  (intracellular)
   Genes: BTF1_21735

32. ATP:acetate phosphotransferase, EC 2.7.2.1, 2.7.2.15
   acetyl phosphate(2-) + ADP <-> acetate + ATP  (intracellular)
   Genes: BTF1_21735

33. Acetate:CoA ligase (ADP-forming), EC 6.2.1.13
   CoA + acetate + ATP <-> acetyl-CoA(4-) + ADP + phosphate  (intracellular)
   Genes: BTF1_09965 or BTF1_21775 or BTF1_21850

34. Acetyl-CoA:carbon-dioxide ligase (ADP-forming), EC 6.4.1.2
   H(+) + malonyl-CoA(5-) + ADP + phosphate <-> acetyl-CoA(4-) + ATP + bicarbonate  (intracellular)
   Genes: BTF1_09940 or BTF1_09945 or BTF1_13380 or BTF1_19320 or BTF1_19325 or BTF1_21545 or BTF1_21550

35. (R)-S-Lactoylglutathione methylglyoxal-lyase (isomerizing), EC 4.4.1.5
   methylglyoxal + glutathione <-> (R)-S-lactoylglutathionate(1-)  (intracellular)
   Genes: BTF1_08020 or BTF1_12495 or BTF1_13420 or BTF1_14110

36. Succinate:ubiquinone oxidoreductase, EC 1.3.5.1
   succinate(2-) + Ubiquinone <-> Ubiquinol + fumarate(2-)  (intracellular)
   Genes: BTF1_21125 or BTF1_21130 or BTF1_21135

Genes: BTF1_11390, BTF1_11395, BTF1_18160, BTF1_18165, BTF1_01965, BTF1_04690, BTF1_04695, BTF1_06640, BTF1_06645, BTF1_11380, BTF1_11385, BTF1_18150, BTF1_18155, BTF1_19140, BTF1_07000, BTF1_22990, BTF1_23525, BTF1_14025, BTF1_21535, BTF1_05280, BTF1_12965, BTF1_04005, BTF1_04010, BTF1_16920, BTF1_16925, BTF1_19125, BTF1_19130, BTF1_19135, BTF1_22370, BTF1_00140, BTF1_06300, BTF1_21505, BTF1_18035, BTF1_16175, BTF1_18425, BTF1_25125, BTF1_04705, BTF1_20460, BTF1_25420, BTF1_21735, BTF1_08020, BTF1_12495, BTF1_13420, BTF1_14110, BTF1_00610, BTF1_06455, BTF1_21560, BTF1_00260, BTF1_12325, BTF1_03340, BTF1_09965, BTF1_21775, BTF1_21850, BTF1_09940, BTF1_09945, BTF1_13380, BTF1_19320, BTF1_19325, BTF1_21545, BTF1_21550, BTF1_21125, BTF1_21130, BTF1_21135